Cardiolipin Biosynthesis CL(15:0/15:0/18:0/24:0) (SMP0010599, PW011457)

Organism: Saccharomyces cerevisiae
Category: Metabolic

Summary
The biosynthesis of cardiolipin (CL) begins in the endoplasmic reticulum. Glycerone phosphate interacts with an NADPH resulting in the release of NADP and glycerol 3-phosphate. Glycerol 3-phosphate reacts with glycerol-3-phosphate O-acyltransferase resulting in the release of 1-acyl-sn-glycerol 3-phosphate (lysophosphatidic acid or LysoPA). The resulting compound reacts with an acyl-CoA via lysophosphatidate acyltransferase, resulting in the release of a phosphatidic acid (PA or 1,2-diacyl-sn-glycerol 3-phosphate). Phosphatidic acid is transported to the mitochondrial outer membrane. Once in, it gets transported into the mitochondrial inner membrane. The phosphatidic acid reacts with cytidine triphosphate through a phosphatidate cytidyltransferase resulting in the release of a CDP-diacylglycerol (CDP-DG). The resulting compound reacts with a glycerol 3-phosphate through a CDP-diacylglycerol-glycerol-3-phosphate 3-phosphatidyltransferase resulting in the release of cytidine monophosphate and phosphatidylglycerophosphate (PGP). PGP reacts with phosphatidylglycerophosphatase GEP4 resulting in the release of phosphatidylglycerol (PG). PG reacts with a CDP-DG through a cardiolipin synthase resulting in the release of CL and cytidine monophosphate. Cardiolipin remodelling begins with the removal of an acyl chain to form 1-monolysocardiolipin (1-MLCL) via the lipase Cld1p. This is followed by the enzyme Taz1p transferring an acyl chain from a phospholipid (e.g. phosphatidylcholine) to reform cardiolipin.

Proteins
Glycerol-3-phosphate O-acyltransferase 2 (GPT2, P36148); Glycerol-3-phosphate O-acyltransferase 1 (SCT1, P32784); acyl-CoA:lyso-phospholipid acyltransferase (ALE1, Q08548); Probable 1-acyl-sn-glycerol-3-phosphate acyltransferase (SLC1, P33333); Lipase 4 (TGL4, P36165); Lysophosphatidic acid:oleoyl-CoA acyltransferase 1 (LOA1, Q06508); Lipase 5 (TGL5, Q12043); CDP-diacylglycerol--glycerol-3-phosphate 3-phosphatidyltransferase (PGS1, P25578); Phosphatidate cytidylyltransferase, mitochondrial (TAM41, P53230); Phosphatidylglycerophosphatase GEP4, mitochondrial (GEP4, P38812); Protein UPS1, mitochondrial (UPS1, Q05776); Mitochondrial distribution and morphology protein 34 (MDM34, P53083); Phosphatidate cytidylyltransferase (CDS1, P38221); Mitochondrial distribution and morphology protein 35 (MDM35, O60200); Maintenance of mitochondrial morphology protein 1 (MMM1, P41800); Mitochondrial distribution and morphology protein 10 (MDM10, P18409); Mitochondrial distribution and morphology protein 12 (MDM12, Q92328); Cardiolipin synthase (CMP-forming) (CRD1, Q07560); lipase Cldp1 (CENPK1137D_3078, N1P9W4); transacylase Taz1p (CENPK1137D_1833, N1NWI7)

Metabolites
(2E)-Hexadecenoyl-CoA; 1-MLCL(0:0/15:0/18:0/24:0); 1-palmitoylglycerol 3-phosphate; 2-MLCL(15:0/18:0/24:0/0:0); CDP-DG(15:0/15:0); CDP-DG(18:0/24:0); CL(15:0/15:0/18:0/24:0); Coenzyme A; Cytidine monophosphate; Cytidine triphosphate; Glycerol 3-phosphate; Glycerone phosphate; Hydrogen Ion; NADP; NADPH; PA(15:0/15:0); PG(15:0/15:0); PGP(15:0/15:0); Palmityl-CoA; Phosphate; Pyrophosphate; Water

Steps
1. Hydrogen Ion + Glycerone phosphate + NADPH => NADP + Glycerol 3-phosphate
2. (2E)-Hexadecenoyl-CoA + Glycerol 3-phosphate => Coenzyme A + 1-palmitoylglycerol 3-phosphate; catalyst: Glycerol-3-phosphate O-acyltransferase (GPT2, SCT1)
3. Palmityl-CoA + 1-palmitoylglycerol 3-phosphate => Coenzyme A + PA(15:0/15:0); catalyst: oleoyl-CoA: lysophosphatidate acyltransferase (LOA1, ALE1, TGL4, SLC1, TGL5)
4. Transport: PA(15:0/15:0) [Mitochondrial Outer Membrane] => PA(15:0/15:0) [Inner Membrane]; transporter: Ups1/Mdm35p heterodimer (UPS1, MDM35)
5. Transport: PA(15:0/15:0) [Endoplasmic Reticulum] => PA(15:0/15:0) [Mitochondrial Outer Membrane]; transporter: ERMES COMPLEX (MMM1, MDM12, MDM10, MDM34)
6. Cytidine triphosphate + Hydrogen Ion + PA(15:0/15:0) => CDP-DG(15:0/15:0) + Pyrophosphate; catalyst: Phosphatidate cytidylyltransferase (CDS1, TAM41); EC 2.7.7.41
7. CDP-DG(15:0/15:0) + Glycerol 3-phosphate => Cytidine monophosphate + PGP(15:0/15:0) + Hydrogen Ion; catalyst: CDP-diacylglycerol--glycerol-3-phosphate 3-phosphatidyltransferase (PGS1); EC 2.7.8.5
8. Water + PGP(15:0/15:0) => PG(15:0/15:0) + Phosphate; catalyst: Phosphatidylglycerophosphatase GEP4, mitochondrial (GEP4); EC 3.1.3.27
9. PG(15:0/15:0) + CDP-DG(18:0/24:0) => Cytidine monophosphate + CL(15:0/15:0/18:0/24:0) + Hydrogen Ion; catalyst: Cardiolipin synthase (CMP-forming) (CRD1); EC 2.7.8.41
10. CL(15:0/15:0/18:0/24:0) => CL(15:0/15:0/18:0/24:0) (the change is not specified)
11. CL(15:0/15:0/18:0/24:0) => 1-MLCL(0:0/15:0/18:0/24:0); catalyst: lipase Cldp1 (CENPK1137D_3078)
12. 1-MLCL(0:0/15:0/18:0/24:0) => 2-MLCL(15:0/18:0/24:0/0:0)
13. 2-MLCL(15:0/18:0/24:0/0:0) => 2-MLCL(15:0/18:0/24:0/0:0) (the change is not specified)
14. 2-MLCL(15:0/18:0/24:0/0:0) => CL(15:0/15:0/18:0/24:0); catalyst: transacylase Taz1p (CENPK1137D_1833)